A KEGG organism pathway
Organism: Faecalibacterium duncaniae JCM 31915 (Prokaryotes > Bacteria > Clostridia > Faecalibacterium)
Genes are placed on KEGG's reference pathway by orthology. The organism may not use every step.

Genes:
  GXM22_11895: transporter substrate-binding domain-containing protein [K02424]
  rpoD (GXM22_10070): RNA polymerase sigma factor RpoD [K03086]
  GXM22_01235: RNA polymerase sigma factor [K03086]
  GXM22_02495: sigma-70 family RNA polymerase sigma factor [K03086]

Name of this pathway: Flagellar assembly - Faecalibacterium duncaniae JCM 31915
KEGG pathway fdu02040
Class: Cellular Processes > Cell motility
